# Cardiolipin Biosynthesis CL(18:3(9Z,12Z,15Z)/20:4(5Z,8Z,11Z,14Z)/20:4(8Z,11Z,14Z,17Z)/20:4(8Z,11Z,14Z,17Z)) (SMP0099903, PW100926)

Organism: Drosophila melanogaster
Category: Metabolic

## Description
Cardiolipin (CL) is an important component of the inner mitochondrial membrane where it constitutes about 20% of the total lipid composition. It is essential for the optimal function of numerous enzymes that are involved in mitochondrial energy metabolism (Wikipedia). Cardiolipin biosynthesis occurs mainly in the mitochondria, but there also exists an alternative synthesis route for CDP-diacylglycerol that takes place in the endoplasmic reticulum. This second route may supplement this pathway. All membrane-localized enzymes are coloured dark green in the image. First, dihydroxyacetone phosphate (or glycerone phosphate) from glycolysis is used by the cytosolic enzyme glycerol-3-phosphate dehydrogenase [NAD(+)] to synthesize sn-glycerol 3-phosphate. Second, the mitochondrial outer membrane enzyme glycerol-3-phosphate acyltransferase esterifies an acyl-group to the sn-1 position of sn-glycerol 3-phosphate to form 1-acyl-sn-glycerol 3-phosphate (lysophosphatidic acid or LPA). Third, the enzyme 1-acyl-sn-glycerol-3-phosphate acyltransferase converts LPA into phosphatidic acid (PA or 1,2-diacyl-sn-glycerol 3-phosphate) by esterifying an acyl-group to the sn-2 position of the glycerol backbone. PA is then transferred to the inner mitochondrial membrane to continue cardiolipin synthesis. Fourth, magnesium-dependent phosphatidate cytidylyltransferase catalyzes the conversion of PA into CDP-diacylglycerol. Fifth, CDP-diacylglycerol--glycerol-3-phosphate 3-phosphatidyltransferase synthesizes phosphatidylglycerophosphate (PGP). Sixth, phosphatidylglycerophosphatase and protein-tyrosine phosphatase dephosphorylates PGP to form phosphatidylglycerol (PG). Last, cardiolipin synthase catalyzes the synthesis of cardiolipin by transferring a phosphatidyl group from a second CDP-diacylglycerol to PG. It requires a divalent metal cation cofactor.

## Proteins
Phosphatidate cytidylyltransferase (CdsA-RA, B6IDT4); BcDNA.GH07066 (mino, Q9Y137); 1-acyl-sn-glycerol-3-phosphate acyltransferase (Agpat1, Q9VYJ4); Glycerol-3-phosphate dehydrogenase [NAD(+)], cytoplasmic (Gpdh, Q9VML0); CDP-diacylglycerol--glycerol-3-phosphate 3-phosphatidyltransferase (PL D, Q9VE36); Phosphatidylglycerophosphatase and protein-tyrosine phosphatase 1 (PTPMT1, Q9VCI6); Probable cardiolipin synthase (CMP-forming) (CLS, Q9VBN4)

## Metabolites
Arachidonyl-CoA; CDP-DG(18:3(9Z,12Z,15Z)/20:4(5Z,8Z,11Z,14Z)); CDP-DG(20:4(8Z,11Z,14Z,17Z)/20:4(8Z,11Z,14Z,17Z)); CL(18:3(9Z,12Z,15Z)/20:4(5Z,8Z,11Z,14Z)/20:4(8Z,11Z,14Z,17Z)/20:4(8Z,11Z,14Z,17Z)); Coenzyme A; Cytidine monophosphate; Cytidine triphosphate; Dihydroxyacetone phosphate; Glycerol 3-phosphate; Hydrogen Ion; LPA(18:3(9Z,12Z,15Z)/0:0); NAD; NADH; PA(18:3(9Z,12Z,15Z)/20:4(5Z,8Z,11Z,14Z)); PG(18:3(9Z,12Z,15Z)/20:4(5Z,8Z,11Z,14Z)); PGP(18:3(9Z,12Z,15Z)/20:4(5Z,8Z,11Z,14Z)); Phosphate; Pyrophosphate; Water; alpha-Linolenoyl-CoA

## Reactions
1. NADH + Dihydroxyacetone phosphate + Hydrogen Ion => NAD + Glycerol 3-phosphate; enzyme: Glycerol-3-phosphate dehydrogenase [NAD(+)], cytoplasmic (Gpdh)
2. alpha-Linolenoyl-CoA + Glycerol 3-phosphate => Coenzyme A + LPA(18:3(9Z,12Z,15Z)/0:0); enzyme: BcDNA.GH07066 (mino)
3. Arachidonyl-CoA + LPA(18:3(9Z,12Z,15Z)/0:0) => Coenzyme A + PA(18:3(9Z,12Z,15Z)/20:4(5Z,8Z,11Z,14Z)); enzyme: 1-acyl-sn-glycerol-3-phosphate acyltransferase (Agpat1)
4. Transport: PA(18:3(9Z,12Z,15Z)/20:4(5Z,8Z,11Z,14Z)) [Mitochondrial Outer Membrane] => PA(18:3(9Z,12Z,15Z)/20:4(5Z,8Z,11Z,14Z)) [Mitochondrial Inner Membrane]
5. Cytidine triphosphate + PA(18:3(9Z,12Z,15Z)/20:4(5Z,8Z,11Z,14Z)) => CDP-DG(18:3(9Z,12Z,15Z)/20:4(5Z,8Z,11Z,14Z)) + Pyrophosphate; enzyme: Phosphatidate cytidylyltransferase (CdsA-RA); EC 2.7.7.41
6. CDP-DG(18:3(9Z,12Z,15Z)/20:4(5Z,8Z,11Z,14Z)) + Glycerol 3-phosphate => Cytidine monophosphate + PGP(18:3(9Z,12Z,15Z)/20:4(5Z,8Z,11Z,14Z)); enzyme: CDP-diacylglycerol--glycerol-3-phosphate 3-phosphatidyltransferase (PL D); EC 2.7.8.5
7. PGP(18:3(9Z,12Z,15Z)/20:4(5Z,8Z,11Z,14Z)) + Water => PG(18:3(9Z,12Z,15Z)/20:4(5Z,8Z,11Z,14Z)) + Phosphate; enzyme: Phosphatidylglycerophosphatase and protein-tyrosine phosphatase 1 (PTPMT1)
8. PG(18:3(9Z,12Z,15Z)/20:4(5Z,8Z,11Z,14Z)) + CDP-DG(20:4(8Z,11Z,14Z,17Z)/20:4(8Z,11Z,14Z,17Z)) => Cytidine monophosphate + CL(18:3(9Z,12Z,15Z)/20:4(5Z,8Z,11Z,14Z)/20:4(8Z,11Z,14Z,17Z)/20:4(8Z,11Z,14Z,17Z)); enzyme: Probable cardiolipin synthase (CMP-forming) (CLS)

## Linked pathways
Glycolysis via Dihydroxyacetone phosphate